Phenylalanine metabolism in Collinsella aerofaciens
Subsystem of 74426.0 (lanl/friendlyNets), a genome-scale metabolic model of Collinsella aerofaciens. It holds 3 reactions and 10 genes.
The model file names no subsystems; reactions are grouped by the subsystem or pathway that their identifiers have in BiGG, VMH, KEGG or MetaCyc, so a group may be only a fragment of its pathway.

- Acetaldehyde + NAD + CoA <-> NADH + Acetyl-CoA + H+ in the cytosol. acetaldehyde:NAD+ oxidoreductase (CoA-acetylating) (EC 1.2.1.10), encoded by WP_138112664.1 or WP_138111898.1 or WP_138112664.1.
- (3S)-3-Hydroxyadipyl-CoA + NAD + 4 H+ <-> 3-Oxoadipyl-CoA + NADH in the cytosol. (S)-3-hydroxyacyl-CoA:NAD+ oxidoreductase (EC 1.1.1.157, 1.1.1.35), encoded by WP_138113203.1.
- 2-Oxoglutarate + L-Phenylalanine <-> L-Glutamate + Phenylpyruvate in the cytosol. L-Phenylalanine:2-oxoglutarate aminotransferase (EC 2.6.1.1, 2.6.1.5, 2.6.1.57), encoded by WP_006234344.1 or WP_138113107.1 or WP_040358318.1 or WP_138112795.1 or WP_138113593.1 or WP_138113593.1 or WP_175406033.1 or WP_175406082.1.

Genes: WP_138112664.1, WP_138111898.1, WP_138113203.1, WP_006234344.1, WP_138113107.1, WP_040358318.1, WP_138112795.1, WP_138113593.1, WP_175406033.1, WP_175406082.1